Path2Models BMID000000141707: Taurine and hypotaurine metabolism
Organism: Psychrobacter arcticus (strain DSM 17307 / 273-4)
5 reactions and 12 genes.
The model assigns no subsystems; reactions are grouped by the KEGG pathway of their KEGG reaction, so a group may be only a fragment of its pathway. Arrows are two-way because the pipeline did not curate directions.

reaction | equation | compartment | EC | gene rule | PMID
L-glutamate:NAD+ oxidoreductase (deaminating) | H2O + NAD(+) + L-glutamate ⇌ H(+) + NADH(2-) + NH4(+) + 2-oxoglutarate | intracellular | 1.4.1.2, 1.4.1.3, 1.4.1.4 | Psyc_1062 or Psyc_1670 or Psyc_1873 or Psyc_1874 or MetaCyc_GI3A_1093_MONOMER | -
L-Alanine:NAD+ oxidoreductase (deaminating) | H2O + L-alanine zwitterion + NAD(+) ⇌ H(+) + NADH(2-) + NH4(+) + pyruvate | intracellular | 1.4.1.1 | Psyc_0717 or Psyc_1388 | -
acetyl-CoA:phosphate acetyltransferase | CoA + acetyl phosphate(2-) ⇌ acetyl-CoA(4-) + phosphate | intracellular | 2.3.1.8 | Psyc_0196 or MetaCyc_GI3A_202_MONOMER | -
(5-L-glutamyl)-peptide:taurine 5-glutamyltransferase | taurine + (5-L-Glutamyl)-peptide ⇌ a peptide + 5-Glutamyl-taurine | intracellular | 2.3.2.2 | Psyc_1176 | -
ATP:acetate phosphotransferase | acetyl phosphate(2-) + ADP ⇌ acetate + ATP | intracellular | 2.7.2.1, 2.7.2.15 | Psyc_0197 or MetaCyc_GI3A_203_MONOMER | -